A KEGG organism pathway
Organism: Roseburia sp. 499 (Prokaryotes > Bacteria > Clostridia > Roseburia)
Projected from a reference pathway through KEGG orthologs, so not all of it need apply to this organism.
Only part of this genome's gene assignments is listed here.

Reactions
  3-(Imidazol-4-yl)-2-oxopropyl phosphate <=> L-Histidinol phosphate. L-Histidinol phosphate + 2-Oxoglutarate <=> 3-(Imidazol-4-yl)-2-oxopropyl phosphate + L-Glutamate (R03243, EC 2.6.1.9). Catalysed by histidinol-phosphate aminotransferase: hisC (BIV20_11110).
  L-Glutamate <=> L-Glutamyl-tRNA(Glu). tRNA(Glu) + L-Glutamate + ATP <=> L-Glutamyl-tRNA(Glu) + Diphosphate + AMP (R05578, EC 6.1.1.17). Catalysed by glutamyl-tRNA synthetase: gltX (BIV20_06490).
  Anthraniloyl-CoA <=> 2-Methylquinolin-4-ol. Anthraniloyl-CoA + 2 Malonyl-CoA <=> 2-Methylquinolin-4-ol + 3 CO2 + 3 CoA (R12049, EC 2.3.1.-). Catalysed by acyl carrier protein: acpP (BIV20_04960).
  L-Methionine <=> S-Adenosyl-L-methionine. Orthophosphate + Diphosphate + S-Adenosyl-L-methionine <=> ATP + L-Methionine + H2O (R00177, EC 2.5.1.6). Catalysed by S-adenosylmethionine synthetase: metK (BIV20_13460).
  2-Dehydro-3-deoxy-D-arabino-heptonate 7-phosphate <=> 3-Dehydroquinate. 2-Dehydro-3-deoxy-D-arabino-heptonate 7-phosphate <=> 3-Dehydroquinate + Orthophosphate (R03083, EC 4.2.3.4). Catalysed by 3-dehydroquinate synthase: aroB (BIV20_07645).
  Phenylpyruvate <=> L-Phenylalanine. L-Phenylalanine + 2-Oxoglutarate <=> Phenylpyruvate + L-Glutamate (R00694, EC 2.6.1.9). Catalysed by histidinol-phosphate aminotransferase: hisC.
  L-Tyrosine <=> 3-(4-Hydroxyphenyl)pyruvate. L-Tyrosine + 2-Oxoglutarate <=> 3-(4-Hydroxyphenyl)pyruvate + L-Glutamate (R00734, EC 2.6.1.9). Catalysed by histidinol-phosphate aminotransferase: hisC.
  L-Serine <=> Pyruvate. L-Serine <=> Pyruvate + Ammonia (R00220, EC 4.3.1.19). Catalysed by threonine dehydratase: ilvA (BIV20_04980).
  O-Phospho-L-serine <=> 3-Phosphonooxypyruvate. O-Phospho-L-serine + 2-Oxoglutarate <=> 3-Phosphonooxypyruvate + L-Glutamate (R04173, EC 2.6.1.52). Catalysed by phosphoserine aminotransferase: serC (BIV20_08145).
  D-Glyceraldehyde 3-phosphate <=> Glycerone phosphate (R01015, EC 5.3.1.1). Catalysed by triosephosphate isomerase (TIM): tpiA (BIV20_10420).
  L-Threonine <=> 2-Oxobutanoate. L-Threonine <=> 2-Oxobutanoate + Ammonia (R00996, EC 4.3.1.19). Catalysed by threonine dehydratase: ilvA.
  Sulfate <=> Adenylyl sulfate. ATP + Sulfate <=> Diphosphate + Adenylyl sulfate (R00529, EC 2.7.7.4). Catalysed by sulfate adenylyltransferase subunit 2: cysD (BIV20_11255).

Other genes on the map
  ppdK (BIV20_08090): pyruvate, orthophosphate dikinase [K01006; EC 2.7.9.1]

Name of this pathway: Biosynthesis of secondary metabolites - Roseburia sp. 499
KEGG pathway roq01110
Class: Pathway map
